1950508.0 (lanl/friendlyNets): Citrate cycle (TCA cycle)
Organism: Bacteroidales bacterium UBA3742
8 reactions and 9 genes.
The model file names no subsystems; reactions are grouped by the subsystem or pathway that their identifiers have in BiGG, VMH, KEGG or MetaCyc, so a group may be only a fragment of its pathway.

1. (S)-malate:NAD+ oxidoreductase (rxn00248_c0), EC 1.1.1.299, 1.1.1.37
   L-Malate + NAD <-> NADH + Oxaloacetate + H+  (cytosol)
   Genes: MDA3822586.1

2. acetyl-CoA:oxaloacetate C-acetyltransferase (thioester-hydrolysing) (rxn00256_c0), EC 2.3.3.1, 2.3.3.16, 2.3.3.3
   H2O + Acetyl-CoA + Oxaloacetate -> CoA + H+ + Citrate  (cytosol)
   Genes: MDA3821017.1 or MDA3821109.1

3. citrate hydro-lyase (cis-aconitate-forming) (rxn00974_c0), EC 4.2.1.3, 4.2.1.4
   Citrate <-> H2O + cis-Aconitate  (cytosol)
   Genes: MDA3821240.1 or MDA3823252.1

4. isocitrate hydro-lyase (cis-aconitate-forming) (rxn01388_c0), EC 4.2.1.3
   Isocitrate <-> cis-Aconitate + H2O  (cytosol)
   Genes: MDA3821240.1 or MDA3823252.1

5. Succinate:CoA ligase (ADP-forming) (rxn00285_c0), EC 6.2.1.5
   ATP + CoA + Succinate -> Succinyl-CoA + ADP + Phosphate  (cytosol)
   Genes: MDA3823080.1

6. 2-oxoglutarate:ferredoxin oxidoreductase (decarboxylating) (rxn14048_c0), EC 1.2.7.3
   CoA + 2-Oxoglutarate + 2 Oxidizedferredoxin -> CO2 + H+ + Succinyl-CoA + 2 Reducedferredoxin  (cytosol)
   Genes: MDA3823817.1 or MDA3823816.1 or MDA3823816.1

7. 3-Carboxy-1-hydroxypropyl-ThPP:lipoamde (rxn02376_c0), EC 1.2.4.2
   3-Carboxy-1-hydroxypropyl-ThPP + Lipoamide <-> S-Succinyldihydrolipoamide + TPP  (cytosol)
   Genes: MDA3821465.1

8. 2-Oxoglutarate:Thiamin diphosphate 2-oxidoreductase(decarboxylating (rxn00441_c0), EC 1.2.4.2
   2-Oxoglutarate + TPP + H+ -> CO2 + 3-Carboxy-1-hydroxypropyl-ThPP  (cytosol)
   Genes: MDA3821465.1